One subsystem of Path2Models BMID000000141203, a genome-scale metabolic model of Haemophilus somnus (strain 2336): 25 reactions and 21 genes.
The model assigns no subsystems; reactions are grouped by the KEGG pathway of their KEGG reaction, so a group may be only a fragment of its pathway. Arrows are two-way because the pipeline did not curate directions.

1. 5,10-Methylenetetrahydrofolate:dUMP C-methyltransferase, EC 2.1.1.45
   (6R)-5,10-methylenetetrahydrofolate + dUMP ⇌ dTMP + dihydrofolate(2-)  (intracellular)
   Genes: HSM_RS01995 or MetaCyc_GHWT_401_MONOMER

2. 5,6,7,8-tetrahydrofolate:NAD+ oxidoreductase, EC 1.5.1.3
   H(+) + NADH(2-) + dihydrofolate(2-) ⇌ (6S)-5,6,7,8-tetrahydrofolate + NAD(+)  (intracellular)
   Genes: folA

3. dihydrofolate:NAD+ oxidoreductase, EC 1.5.1.3
   H(+) + NADH(2-) + folate ⇌ dihydrofolate(2-) + NAD(+)  (intracellular)
   Genes: folA

4. 5,6,7,8-tetrahydrofolate:NADP+ oxidoreductase, EC 1.5.1.3
   H(+) + dihydrofolate(2-) + NADPH ⇌ NADP(+) + (6S)-5,6,7,8-tetrahydrofolate  (intracellular)
   Genes: folA or MetaCyc_GHWT_57_MONOMER

5. dihydrofolate:NADP+ oxidoreductase, EC 1.5.1.3
   H(+) + NADPH + folate ⇌ dihydrofolate(2-) + NADP(+)  (intracellular)
   Genes: folA

6. 5-methyltetrahydrofolate:NADP+ oxidoreductase, EC 1.5.1.20, 1.7.99.5
   H(+) + (6R)-5,10-methylenetetrahydrofolate + NADPH ⇌ 5-methyltetrahydrofolate(2-) + NADP(+)  (intracellular)
   Genes: metF

7. 5-methyltetrahydrofolate:NAD+ oxidoreductase, EC 1.5.1.20
   H(+) + NADH(2-) + (6R)-5,10-methylenetetrahydrofolate ⇌ 5-methyltetrahydrofolate(2-) + NAD(+)  (intracellular)
   Genes: metF or MetaCyc_GHWT_1082_MONOMER

8. 5-Methyltetrahydrofolate:L-homocysteine S-methyltransferase, EC 2.1.1.13, 2.1.1.14
   L-methionine zwitterion + (6S)-5,6,7,8-tetrahydrofolate ⇌ homocysteine zwitterion + 5-methyltetrahydrofolate(2-)  (intracellular)
   Genes: HSM_RS04405 or metE

9. 5-methyltetrahydrofolate:ferredoxin oxidoreductase, EC 1.5.7.1
   2 H(+) + 2 reduced ferredoxin + (6R)-5,10-methylenetetrahydrofolate ⇌ 2 oxidized ferredoxin + 5-methyltetrahydrofolate(2-)  (intracellular)
   Genes: metF or MetaCyc_GHWT_1082_MONOMER

10. Trimethylsulfonium:tetrahydrofolate N-methyltransferase, EC 2.1.1.19
   H(+) + 5-methyltetrahydrofolate(2-) + dimethyl sulfide ⇌ trimethylsulfonium + (6S)-5,6,7,8-tetrahydrofolate  (intracellular)

11. 10-Formyltetrahydrofolate:5'-phosphoribosylglycinamide formyltransferase, EC 2.1.2.2
   H(+) + N(2)-formyl-N(1)-(5-phospho-D-ribosyl)glycinamide(2-) + (6S)-5,6,7,8-tetrahydrofolate ⇌ 10-formyltetrahydrofolate(2-) + N(1)-(5-phospho-D-ribosyl)glycinamide(1-)  (intracellular)
   Genes: purN or purT or purH or MetaCyc_GHWT_1426_MONOMER

12. 10-Formyltetrahydrofolate:5'-phosphoribosyl-5-amino-4-imidazolecarboxamide formyltransferase, EC 2.1.2.3
   10-formyltetrahydrofolate(2-) + 5-amino-1-(5-phospho-D-ribosyl)imidazole-4-carboxamide(2-) ⇌ 5-formamido-1-(5-phospho-D-ribosyl)imidazole-4-carboxamide(2-) + (6S)-5,6,7,8-tetrahydrofolate  (intracellular)
   Genes: purH or purN or purT or MetaCyc_GHWT_395_MONOMER

13. 5,10-Methylenetetrahydrofolate:glycine hydroxymethyltransferase, EC 2.1.2.1
   (6R)-5,10-methylenetetrahydrofolate + H2O + glycine ⇌ L-serine + (6S)-5,6,7,8-tetrahydrofolate  (intracellular)
   Genes: glyA or MetaCyc_GHWT_392_MONOMER

14. 10-Formyltetrahydrofolate amidohydrolase, EC 3.5.1.10
   H2O + 10-formyltetrahydrofolate(2-) ⇌ H(+) + formate + (6S)-5,6,7,8-tetrahydrofolate  (intracellular)
   Genes: purU or MetaCyc_GHWT_1289_MONOMER

15. Formate:tetrahydrofolate ligase (ADP-forming), EC 3.5.4.9, 6.3.4.3
   ATP + formate + (6S)-5,6,7,8-tetrahydrofolate ⇌ 10-formyltetrahydrofolate(2-) + ADP + phosphate  (intracellular)
   Genes: purH or purN or purT

16. 5,10-Methenyltetrahydrofolate 5-hydrolase (decyclizing), EC 3.5.4.9, 6.3.4.3
   H2O + (6R)-5,10-methenyltetrahydrofolate ⇌ H(+) + 10-formyltetrahydrofolate(2-)  (intracellular)
   Genes: folD or MetaCyc_GHWT_889_MONOMER

17. 10-Formyltetrahydrofolate:L-methionyl-tRNA N-formyltransferase, EC 2.1.2.9
   (6S)-5,6,7,8-tetrahydrofolate + N-formylmethionyl-tRNA(fMet) ⇌ 10-formyltetrahydrofolate(2-) + Met-tRNA(Met)  (intracellular)
   Genes: fmt

18. R04326, EC 2.1.2.2
   H2O + N(1)-(5-phospho-D-ribosyl)glycinamide(1-) + (6R)-5,10-methenyltetrahydrofolate ⇌ 2 H(+) + N(2)-formyl-N(1)-(5-phospho-D-ribosyl)glycinamide(2-) + (6S)-5,6,7,8-tetrahydrofolate  (intracellular)
   Genes: purN or purT

19. 5,6,7,8-tetrahydrofolate:NAD+ oxidoreductase, EC 1.5.1.3
   2 H(+) + 2 NADH(2-) + folate ⇌ (6S)-5,6,7,8-tetrahydrofolate + 2 NAD(+)  (intracellular)
   Genes: folA

20. 5,10-methylenetetrahydrofolate:NAD+ oxidoreductase, EC 1.5.1.15, 1.5.1.5
   (6R)-5,10-methylenetetrahydrofolate + NAD(+) ⇌ NADH(2-) + (6R)-5,10-methenyltetrahydrofolate  (intracellular)
   Genes: folD or MetaCyc_GHWT_889_MONOMER

21. 5,10-methylenetetrahydrofolate:NADP+ oxidoreductase, EC 1.5.1.5
   (6R)-5,10-methylenetetrahydrofolate + NADP(+) ⇌ (6R)-5,10-methenyltetrahydrofolate + NADPH  (intracellular)
   Genes: folD or MetaCyc_GHWT_889_MONOMER

22. 5-Formyltetrahydrofolate cyclo-ligase (ADP-forming), EC 6.3.3.2
   H(+) + ATP + 5-Formyltetrahydrofolate ⇌ H(+) + (6R)-5,10-methenyltetrahydrofolate + ADP + phosphate  (intracellular)
   Genes: HSM_RS05665

23. 5,6,7,8-tetrahydrofolate:NADP+ oxidoreductase, EC 1.5.1.3
   2 H(+) + 2 NADPH + folate ⇌ 2 NADP(+) + (6S)-5,6,7,8-tetrahydrofolate  (intracellular)
   Genes: folA

24. 5,10-Methylenetetrahydrofolate:D-alanine 2-hydroxymethyltransferase, EC 2.1.2.7
   D-alanine zwitterion + (6R)-5,10-methylenetetrahydrofolate + H2O ⇌ 2-methylserine zwitterion + (6S)-5,6,7,8-tetrahydrofolate  (intracellular)
   Genes: glyA

25. S-aminomethyldihydrolipoylprotein:(6S)-tetrahydrofolate aminomethyltransferase (ammonia-forming), EC 2.1.2.10
   NH4(+) + dihydrolipoylprotein + (6R)-5,10-methylenetetrahydrofolate ⇌ (6S)-5,6,7,8-tetrahydrofolate + S(8)-aminomethyldihydrolipoylprotein  (intracellular)
   Genes: glyA

Subsystem: One carbon pool by folate